Glycerophospholipid Metabolism in Zymomonas mobilis subsp. mobilis ZM4 = ATCC 31821 (part 1 of 2)
Subsystem of Zm_model_may_06_anaerobic_GF_2026_isobutanol (nnguyen3/Zmobilis-OptKnock), a genome-scale metabolic model of Zymomonas mobilis subsp. mobilis ZM4 = ATCC 31821. It holds 246 reactions and 16 genes.

- Phosphatidylethanolamine (ditetradecanoyl, n-C14:0) + H2O => 2-Acyl-sn-glycero-3-phosphoethanolamine (n-C14:0) + H+ + Tetradecanoate (n-C14:0) in the periplasm. Phospholipase A1 (phosphatidylethanolamine, n-C14:0) (periplasm), no gene assigned.
- 2-Acyl-sn-glycero-3-phosphoethanolamine (n-C14:0) + H2O => H+ + Tetradecanoate (n-C14:0) + Sn-Glycero-3-phosphoethanolamine in the cytosol. Lysophospholipase L2 (2-acylglycerophosphoethanolamine, n-C14:0), no gene assigned.
- Sn-Glycero-3-phosphoethanolamine + H2O => H+ + Glycerol 3-phosphate + Ethanolamine in the cytosol. Glycerophosphodiester phosphodiesterase (Glycerophosphoethanolamine) (EC 3.1.4.2, 3.1.4.46), no gene assigned.
- Glycerol 3-phosphate + CDP-1,2-dioctadecanoylglycerol => H+ + CMP + Phosphatidylglycerophosphate (dioctadecanoyl, n-C18:0) in the cytosol. Phosphatidylglycerol synthase (n-C18:0) (EC 2.7.8.5), encoded by ZMO1_ZMO0096.
- H2O + Phosphatidylglycerophosphate (dioctadecanoyl, n-C18:0) => Phosphate + Phosphatidylglycerol (dioctadecanoyl, n-C18:0) in the cytosol. Phosphatidylglycerol phosphate phosphatase (n-C18:0) (EC 3.1.3.27), no gene assigned.
- 2-Acyl-sn-glycero-3-phosphoglycerol (n-C18:0) + Phosphatidylglycerol (dioctadecanoyl, n-C18:0) => Glycerophosphoglycerol + Acyl phosphatidylglycerol (n-C18:0) in the cytosol. Lysophospholipase L2 (acyltransferase, 2-acyl-glycerophosphoglycerol, n-C18:0), no gene assigned.
- Glycerophosphoglycerol + H2O => H+ + Glycerol 3-phosphate + Glycerol in the cytosol. Glycerophosphodiester phosphodiesterase (Glycerophosphoglycerol) (EC 3.1.4.46), no gene assigned.
- Glycerol 3-phosphate + Cis-tetradec-7-enoyl-[acyl-carrier protein] (n-C14:1) => 1-tetradec-7-enoyl-sn-glycerol 3-phosphate + Acyl carrier protein in the cytosol. Glycerol-3-phosphate acyltransferase (C14:1) (EC 2.3.1.15), encoded by ZMO1_ZMO1279.
- Cis-tetradec-7-enoyl-[acyl-carrier protein] (n-C14:1) + 1-tetradec-7-enoyl-sn-glycerol 3-phosphate => 1,2-ditetradec-7-enoyl-sn-glycerol 3-phosphate + Acyl carrier protein in the cytosol. 1-tetradec-7-enoyl-sn-glycerol 3-phosphate O-acyltransferase (n-C14:1) (EC 2.3.1.51), encoded by ZMO1_ZMO0419.
- H+ + 1,2-ditetradec-7-enoyl-sn-glycerol 3-phosphate + CTP => CDP-1,2-ditetradec-7-enoylglycerol + Diphosphate in the cytosol. CDP-diacylglycerol synthetase (n-C14:1) (EC 2.7.7.41), encoded by ZMO1_ZMO1151.
- CDP-1,2-ditetradec-7-enoylglycerol + H2O => 2 H+ + 1,2-ditetradec-7-enoyl-sn-glycerol 3-phosphate + CMP in the cytosol. CDP-Diacylglycerol pyrophostatase (n-C14:1) (EC 3.6.1.26), no gene assigned.
- 1,2-ditetradec-7-enoyl-sn-glycerol 3-phosphate + H2O => Phosphate + 1,2-Diacyl-sn-glycerol (ditetradec-7-enoyl, n-C14:1) in the cytosol. Phosphatidate phosphatase (n-C14:1), no gene assigned.
- ATP + 1,2-Diacyl-sn-glycerol (ditetradec-7-enoyl, n-C14:1) => H+ + 1,2-ditetradec-7-enoyl-sn-glycerol 3-phosphate + ADP in the cytosol. Diacylglycerol kinase (n-C14:1), no gene assigned.
- Glycerol 3-phosphate + CDP-1,2-ditetradec-7-enoylglycerol => Phosphatidylglycerophosphate (ditetradec-7-enoyl, n-C14:1) + H+ + CMP in the cytosol. Phosphatidylglycerol synthase (n-C14:1), encoded by ZMO1_ZMO0096.
- Phosphatidylglycerophosphate (ditetradec-7-enoyl, n-C14:1) + H2O => Phosphate + Phosphatidylglycerol (ditetradec-7-enoyl, n-C14:1) in the cytosol. Phosphatidylglycerol phosphate phosphatase (n-C14:1), no gene assigned.
- 2-Acyl-sn-glycero-3-phosphoglycerol (n-C14:1) + Phosphatidylglycerol (ditetradec-7-enoyl, n-C14:1) => Glycerophosphoglycerol + Acyl phosphatidylglycerol (n-C14:1) in the cytosol. Lysophospholipase L2 (acyltransferase, 2-acyl-glycerophosphoglycerol, n-C14:1), no gene assigned.
- Phosphatidylglycerol (ditetradec-7-enoyl, n-C14:1) + 2-Acyl-sn-glycero-3-phosphoethanolamine (n-C14:1) => Acyl phosphatidylglycerol (n-C14:1) + Sn-Glycero-3-phosphoethanolamine in the cytosol. Lysophospholipase L2 (acyltransferase, 2-acyl-glycerophosphoethanolamine, n-C14:1), no gene assigned.
- L-Serine + CDP-1,2-ditetradec-7-enoylglycerol => H+ + CMP + Phosphatidylserine (ditetradec-7-enoyl, n-C14:1) in the cytosol. Phosphatidylserine syntase (n-C14:1), encoded by ZMO1_ZMO1159.
- H+ + Phosphatidylserine (ditetradec-7-enoyl, n-C14:1) => Phosphatidylethanolamine (ditetradec-7-enoyl, n-C14:1) + CO2 in the cytosol. Phosphatidylserine decarboxylase (n-C14:1), no gene assigned.
- Glycerol 3-phosphate + Cis-octadec-11-enoyl-[acyl-carrier protein] (n-C18:1) => 1-octadec-11-enoyl-sn-glycerol 3-phosphate + Acyl carrier protein in the cytosol. Glycerol-3-phosphate acyltransferase (C18:1) (EC 2.3.1.15), encoded by ZMO1_ZMO1279.
- 1-octadec-11-enoyl-sn-glycerol 3-phosphate + Cis-octadec-11-enoyl-[acyl-carrier protein] (n-C18:1) => 1,2-dioctadec-11-enoyl-sn-glycerol 3-phosphate + Acyl carrier protein in the cytosol. 1-octadec-7-enoyl-sn-glycerol 3-phosphate O-acyltransferase (n-C18:1) (EC 2.3.1.51), encoded by ZMO1_ZMO0419.
- H+ + 1,2-dioctadec-11-enoyl-sn-glycerol 3-phosphate + CTP => Diphosphate + CDP-1,2-dioctadec-11-enoylglycerol in the cytosol. CDP-diacylglycerol synthetase (n-C18:1) (EC 2.7.7.41), encoded by ZMO1_ZMO1151.
- CDP-1,2-dioctadec-11-enoylglycerol + H2O => 2 H+ + 1,2-dioctadec-11-enoyl-sn-glycerol 3-phosphate + CMP in the cytosol. CDP-Diacylglycerol pyrophostatase (n-C18:1) (EC 3.6.1.26), no gene assigned.
- 1,2-dioctadec-11-enoyl-sn-glycerol 3-phosphate + H2O => Phosphate + 1,2-Diacyl-sn-glycerol (dioctadec-11-enoyl, n-C18:1) in the cytosol. Phosphatidate phosphatase (n-C18:1), no gene assigned.
- ATP + 1,2-Diacyl-sn-glycerol (dioctadec-11-enoyl, n-C18:1) => H+ + 1,2-dioctadec-11-enoyl-sn-glycerol 3-phosphate + ADP in the cytosol. Diacylglycerol kinase (n-C18:1), no gene assigned.
- Glycerol 3-phosphate + CDP-1,2-dioctadec-11-enoylglycerol => H+ + CMP + Phosphatidylglycerophosphate (dioctadec-11-enoyl, n-C18:1) in the cytosol. Phosphatidylglycerol synthase (n-C18:1) (EC 2.7.8.5), encoded by ZMO1_ZMO0096.
- H2O + Phosphatidylglycerophosphate (dioctadec-11-enoyl, n-C18:1) => Phosphate + Phosphatidylglycerol (dioctadec-11-enoyl, n-C18:1) in the cytosol. Phosphatidylglycerol phosphate phosphatase (n-C18:1) (EC 3.1.3.27), no gene assigned.
- 2-Acyl-sn-glycero-3-phosphoglycerol (n-C18:1) + Phosphatidylglycerol (dioctadec-11-enoyl, n-C18:1) => Glycerophosphoglycerol + Acyl phosphatidylglycerol (n-C18:1) in the cytosol. Lysophospholipase L2 (acyltransferase, 2-acyl-glycerophosphoglycerol, n-C18:1), no gene assigned.
- 2-Acyl-sn-glycero-3-phosphoethanolamine (n-C18:1) + Phosphatidylglycerol (dioctadec-11-enoyl, n-C18:1) => Acyl phosphatidylglycerol (n-C18:1) + Sn-Glycero-3-phosphoethanolamine in the cytosol. Lysophospholipase L2 (acyltransferase, 2-acyl-glycerophosphoethanolamine, n-C18:1), no gene assigned.
- 2 S-Adenosyl-L-methionine + Phosphatidylglycerol (dioctadec-11-enoyl, n-C18:1) => 2 H+ + 2 S-Adenosyl-L-homocysteine + Cyclopropane phosphatidylglycerol (dioctadec-11,12-cyclo-anoyl, n-C18:0 cyclo) in the cytosol. Cyclopropane fatty acid synthase (Phosphatidylglycerol, n-C18:0) (EC 2.1.1.79), encoded by ZMO1_ZMO1033.
- L-Serine + CDP-1,2-dioctadec-11-enoylglycerol => H+ + Phosphatidylserine (dioctadec-11-enoyl, n-C18:1) + CMP in the cytosol. Phosphatidylserine syntase (n-C18:1) (EC 2.7.8.8), encoded by ZMO1_ZMO1159.
- H+ + Phosphatidylserine (dioctadec-11-enoyl, n-C18:1) => Phosphatidylethanolamine (dioctadec-11-enoyl, n-C18:1) + CO2 in the cytosol. Phosphatidylserine decarboxylase (n-C18:1) (EC 4.1.1.65), no gene assigned.
- 2 S-Adenosyl-L-methionine + Phosphatidylethanolamine (dioctadec-11-enoyl, n-C18:1) => 2 H+ + 2 S-Adenosyl-L-homocysteine + Cyclopropane phosphatidylethanolamine (dioctadec-11,12-cyclo-anoyl, n-C18:0 cyclo) in the cytosol. Cyclopropane fatty acid synthase (Phosphatidylethanolamine, n-C18:0) (EC 2.1.1.79), encoded by ZMO1_ZMO1033.
- Glycerol 3-phosphate + Myristoyl-ACP (n-C14:0ACP) => 1-tetradecanoyl-sn-glycerol 3-phosphate + Acyl carrier protein in the cytosol. Glycerol-3-phosphate acyltransferase (C14:0) (EC 2.3.1.15), encoded by ZMO1_ZMO1279 or ZMO1_ZMO2012.
- 1-tetradecanoyl-sn-glycerol 3-phosphate + Myristoyl-ACP (n-C14:0ACP) => 1,2-ditetradecanoyl-sn-glycerol 3-phosphate + Acyl carrier protein in the cytosol. 1-tetradecanoyl-sn-glycerol 3-phosphate O-acyltransferase (n-C14:0) (EC 2.3.1.51), encoded by ZMO1_ZMO0419.
- H+ + CTP + 1,2-ditetradecanoyl-sn-glycerol 3-phosphate => CDP-1,2-ditetradecanoylglycerol + Diphosphate in the cytosol. CDP-diacylglycerol synthetase (n-C14:0) (EC 2.7.7.41), encoded by ZMO1_ZMO1151.
- L-Serine + CDP-1,2-ditetradecanoylglycerol => H+ + Phosphatidylserine (ditetradecanoyl, n-C14:0) + CMP in the cytosol. Phosphatidylserine syntase (n-C14:0), encoded by ZMO1_ZMO1159.
- H+ + Phosphatidylserine (ditetradecanoyl, n-C14:0) => Phosphatidylethanolamine (ditetradecanoyl, n-C14:0) + CO2 in the cytosol. Phosphatidylserine decarboxylase (n-C14:0), no gene assigned.
- CDP-1,2-ditetradecanoylglycerol + H2O => 2 H+ + 1,2-ditetradecanoyl-sn-glycerol 3-phosphate + CMP in the cytosol. CDP-Diacylglycerol pyrophostatase (n-C14:0) (EC 3.6.1.26), no gene assigned.
- 1,2-ditetradecanoyl-sn-glycerol 3-phosphate + H2O => Phosphate + 1,2-Diacyl-sn-glycerol (ditetradecanoyl, n-C14:0) in the cytosol. Phosphatidate phosphatase (n-C14:0), no gene assigned.
- ATP + 1,2-Diacyl-sn-glycerol (ditetradecanoyl, n-C14:0) => H+ + ADP + 1,2-ditetradecanoyl-sn-glycerol 3-phosphate in the cytosol. Diacylglycerol kinase (n-C14:0), no gene assigned.
- Glycerol 3-phosphate + CDP-1,2-ditetradecanoylglycerol => H+ + Phosphatidylglycerophosphate (ditetradecanoyl, n-C14:0) + CMP in the cytosol. Phosphatidylglycerol synthase (n-C14:0), encoded by ZMO1_ZMO0096.
- Phosphatidylglycerophosphate (ditetradecanoyl, n-C14:0) + H2O => Phosphate + Phosphatidylglycerol (ditetradecanoyl, n-C14:0) in the cytosol. Phosphatidylglycerol phosphate phosphatase (n-C14:0), no gene assigned.
- 2-Acyl-sn-glycero-3-phosphoglycerol (n-C14:0) + Phosphatidylglycerol (ditetradecanoyl, n-C14:0) => Glycerophosphoglycerol + Acyl phosphatidylglycerol (n-C14:0) in the cytosol. Lysophospholipase L2 (acyltransferase, 2-acyl-glycerophosphoglycerol, n-C14:0), no gene assigned.
- 2-Acyl-sn-glycero-3-phosphoethanolamine (n-C14:0) + Phosphatidylglycerol (ditetradecanoyl, n-C14:0) => Acyl phosphatidylglycerol (n-C14:0) + Sn-Glycero-3-phosphoethanolamine in the cytosol. Lysophospholipase L2 (acyltransferase, 2-acyl-glycerophosphoethanolamine, n-C14:0), no gene assigned.
- Glycerol 3-phosphate + Palmitoyl-ACP (n-C16:0ACP) => 1-hexadecanoyl-sn-glycerol 3-phosphate + Acyl carrier protein in the cytosol. Glycerol-3-phosphate acyltransferase (C16:0) (EC 2.3.1.15), encoded by ZMO1_ZMO1279 or ZMO1_ZMO2012.
- 1-hexadecanoyl-sn-glycerol 3-phosphate + Palmitoyl-ACP (n-C16:0ACP) => 1,2-dihexadecanoyl-sn-glycerol 3-phosphate + Acyl carrier protein in the cytosol. 1-hexadecanoyl-sn-glycerol 3-phosphate O-acyltransferase (n-C16:0) (EC 2.3.1.51), encoded by ZMO1_ZMO0419.
- 1,2-dihexadecanoyl-sn-glycerol 3-phosphate + H+ + CTP => Diphosphate + CDP-1,2-dihexadecanoylglycerol in the cytosol. CDP-diacylglycerol synthetase (n-C16:0) (EC 2.7.7.41), encoded by ZMO1_ZMO1151.
- H2O + CDP-1,2-dihexadecanoylglycerol => 1,2-dihexadecanoyl-sn-glycerol 3-phosphate + 2 H+ + CMP in the cytosol. CDP-Diacylglycerol pyrophostatase (n-C16:0) (EC 3.6.1.26), no gene assigned.
- 1,2-dihexadecanoyl-sn-glycerol 3-phosphate + H2O => Phosphate + 1,2-Diacyl-sn-glycerol (dihexadecanoyl, n-C16:0) in the cytosol. Phosphatidate phosphatase (n-C16:0) (EC 3.1.3.4), no gene assigned.
- ATP + 1,2-Diacyl-sn-glycerol (dihexadecanoyl, n-C16:0) => 1,2-dihexadecanoyl-sn-glycerol 3-phosphate + H+ + ADP in the cytosol. Diacylglycerol kinase (n-C16:0) (EC 2.7.1.107), no gene assigned.
- Glycerol 3-phosphate + CDP-1,2-dihexadecanoylglycerol => H+ + Phosphatidylglycerophosphate (dihexadecanoyl, n-C16:0) + CMP in the cytosol. Phosphatidylglycerol synthase (n-C16:0) (EC 2.7.8.5), encoded by ZMO1_ZMO0096.
- Phosphatidylglycerophosphate (dihexadecanoyl, n-C16:0) + H2O => Phosphate + Phosphatidylglycerol (dihexadecanoyl, n-C16:0) in the cytosol. Phosphatidylglycerol phosphate phosphatase (n-C16:0) (EC 3.1.3.27), encoded by ZMO1_ZMO0513.
- 2-Acyl-sn-glycero-3-phosphoglycerol (n-C16:0) + Phosphatidylglycerol (dihexadecanoyl, n-C16:0) => Glycerophosphoglycerol + Acyl phosphatidylglycerol (n-C16:0) in the cytosol. Lysophospholipase L2 (acyltransferase, 2-acyl-glycerophosphoglycerol, n-C16:0), no gene assigned.
- 2-Acyl-sn-glycero-3-phosphoethanolamine (n-C16:0) + Phosphatidylglycerol (dihexadecanoyl, n-C16:0) => Acyl phosphatidylglycerol (n-C16:0) + Sn-Glycero-3-phosphoethanolamine in the cytosol. Lysophospholipase L2 (acyltransferase, 2-acyl-glycerophosphoethanolamine, n-C16:0), no gene assigned.
- L-Serine + CDP-1,2-dihexadecanoylglycerol => H+ + Phosphatidylserine (dihexadecanoyl, n-C16:0) + CMP in the cytosol. Phosphatidylserine syntase (n-C16:0) (EC 2.7.8.8), encoded by ZMO1_ZMO1159.
- H+ + Phosphatidylserine (dihexadecanoyl, n-C16:0) => Phosphatidylethanolamine (dihexadecanoyl, n-C16:0) + CO2 in the cytosol. Phosphatidylserine decarboxylase (n-C16:0) (EC 4.1.1.65), no gene assigned.
- Glycerol 3-phosphate + Cis-hexadec-9-enoyl-[acyl-carrier protein] (n-C16:1) => 1-hexadec-9-enoyl-sn-glycerol 3-phosphate + Acyl carrier protein in the cytosol. Glycerol-3-phosphate acyltransferase (C16:1) (EC 2.3.1.15), encoded by ZMO1_ZMO1279.
- Cis-hexadec-9-enoyl-[acyl-carrier protein] (n-C16:1) + 1-hexadec-9-enoyl-sn-glycerol 3-phosphate => 1,2-dihexadec-9-enoyl-sn-glycerol 3-phosphate + Acyl carrier protein in the cytosol. 1-hexadec-7-enoyl-sn-glycerol 3-phosphate O-acyltransferase (n-C16:1) (EC 2.3.1.51), encoded by ZMO1_ZMO0419.
- H+ + CTP + 1,2-dihexadec-9-enoyl-sn-glycerol 3-phosphate => CDP-1,2-dihexadec-9-enoylglycerol + Diphosphate in the cytosol. CDP-diacylglycerol synthetase (n-C16:1) (EC 2.7.7.41), encoded by ZMO1_ZMO1151.
- CDP-1,2-dihexadec-9-enoylglycerol + H2O => 2 H+ + 1,2-dihexadec-9-enoyl-sn-glycerol 3-phosphate + CMP in the cytosol. CDP-Diacylglycerol pyrophostatase (n-C16:1) (EC 3.6.1.26), no gene assigned.
- 1,2-dihexadec-9-enoyl-sn-glycerol 3-phosphate + H2O => Phosphate + 1,2-Diacyl-sn-glycerol (dihexadec-9-enoyl, n-C16:1) in the cytosol. Phosphatidate phosphatase (n-C16:1), no gene assigned.
- ATP + 1,2-Diacyl-sn-glycerol (dihexadec-9-enoyl, n-C16:1) => H+ + ADP + 1,2-dihexadec-9-enoyl-sn-glycerol 3-phosphate in the cytosol. Diacylglycerol kinase (n-C16:1), encoded by ZMO1_ZMO1391 or ZMO1_ZMO1428.
- CDP-1,2-dihexadec-9-enoylglycerol + L-Serine => H+ + Phosphatidylserine (dihexadec-9-enoyl, n-C16:1) + CMP in the cytosol. Phosphatidylserine syntase (n-C16:1) (EC 2.7.8.8), encoded by ZMO1_ZMO1159.
- H+ + Phosphatidylserine (dihexadec-9-enoyl, n-C16:1) => Phosphatidylethanolamine (dihexadec-9enoyl, n-C16:1) + CO2 in the cytosol. Phosphatidylserine decarboxylase (n-C16:1) (EC 4.1.1.65), no gene assigned.
- 2 S-Adenosyl-L-methionine + Phosphatidylethanolamine (dihexadec-9enoyl, n-C16:1) => 2 H+ + Cyclopropane phosphatidylethanolamine (dihexadec-9,10-cyclo-anoyl, n-C16:0 cyclo) + 2 S-Adenosyl-L-homocysteine in the cytosol. Cyclopropane fatty acid synthase (Phosphatidylethanolamine, n-C16:0) (EC 2.1.1.79), encoded by ZMO1_ZMO1033.
- CDP-1,2-dihexadec-9-enoylglycerol + Glycerol 3-phosphate => H+ + Phosphatidylglycerophosphate (dihexadec-9-enoyl, n-C16:1) + CMP in the cytosol. Phosphatidylglycerol synthase (n-C16:1) (EC 2.7.8.5), encoded by ZMO1_ZMO0096.
- Phosphatidylglycerophosphate (dihexadec-9-enoyl, n-C16:1) + H2O => Phosphatidylglycerol (dihexadec-9-enoyl, n-C16:1) + Phosphate in the cytosol. Phosphatidylglycerol phosphate phosphatase (n-C16:1) (EC 3.1.3.27), no gene assigned.
- Phosphatidylglycerol (dihexadec-9-enoyl, n-C16:1) + 2-Acyl-sn-glycero-3-phosphoglycerol (n-C16:1) => Glycerophosphoglycerol + Acyl phosphatidylglycerol (n-C16:1) in the cytosol. Lysophospholipase L2 (acyltransferase, 2-acyl-glycerophosphoglycerol, n-C16:1), no gene assigned.
- Phosphatidylglycerol (dihexadec-9-enoyl, n-C16:1) + 2 S-Adenosyl-L-methionine => 2 H+ + 2 S-Adenosyl-L-homocysteine + Cyclopropane phosphatidylglycerol (dihexadec-9,10-cyclo-anoyl, n-C16:0 cyclo) in the cytosol. Cyclopropane fatty acid synthase (Phosphatidylglycerol, n-C16:0) (EC 2.1.1.79), encoded by ZMO1_ZMO1033.
- Phosphatidylglycerol (dihexadec-9-enoyl, n-C16:1) + 2-Acyl-sn-glycero-3-phosphoethanolamine (n-C16:1) => Acyl phosphatidylglycerol (n-C16:1) + Sn-Glycero-3-phosphoethanolamine in the cytosol. Lysophospholipase L2 (acyltransferase, 2-acyl-glycerophosphoethanolamine, n-C16:1), no gene assigned.
- Glycerol 3-phosphate + Octadecanoyl-ACP (n-C18:0ACP) => 1-octadecanoyl-sn-glycerol 3-phosphate + Acyl carrier protein in the cytosol. Glycerol-3-phosphate acyltransferase (C18:0) (EC 2.3.1.15), encoded by ZMO1_ZMO1900.
- Octadecanoyl-ACP (n-C18:0ACP) + 1-octadecanoyl-sn-glycerol 3-phosphate => 1,2-dioctadecanoyl-sn-glycerol 3-phosphate + Acyl carrier protein in the cytosol. 1-octadecanoyl-sn-glycerol 3-phosphate O-acyltransferase (n-C18:0) (EC 2.3.1.51), encoded by ZMO1_ZMO0419.
- H+ + CTP + 1,2-dioctadecanoyl-sn-glycerol 3-phosphate => CDP-1,2-dioctadecanoylglycerol + Diphosphate in the cytosol. CDP-diacylglycerol synthetase (n-C18:0) (EC 2.7.7.41), encoded by ZMO1_ZMO1151.
- L-Serine + CDP-1,2-dioctadecanoylglycerol => H+ + Phosphatidylserine (dioctadecanoyl, n-C18:0) + CMP in the cytosol. Phosphatidylserine syntase (n-C18:0) (EC 2.7.8.8), encoded by ZMO1_ZMO1159.
- H+ + Phosphatidylserine (dioctadecanoyl, n-C18:0) => Phosphatidylethanolamine (dioctadecanoyl, n-C18:0) + CO2 in the cytosol. Phosphatidylserine decarboxylase (n-C18:0) (EC 4.1.1.65), no gene assigned.
- CDP-1,2-dioctadecanoylglycerol + H2O => 2 H+ + 1,2-dioctadecanoyl-sn-glycerol 3-phosphate + CMP in the cytosol. CDP-Diacylglycerol pyrophostatase (n-C18:0) (EC 3.6.1.26), no gene assigned.
- H2O + 1,2-dioctadecanoyl-sn-glycerol 3-phosphate => Phosphate + 1,2-Diacyl-sn-glycerol (dioctadecanoyl, n-C18:0) in the cytosol. Phosphatidate phosphatase (n-C18:0), no gene assigned.
- ATP + 1,2-Diacyl-sn-glycerol (dioctadecanoyl, n-C18:0) => H+ + ADP + 1,2-dioctadecanoyl-sn-glycerol 3-phosphate in the cytosol. Diacylglycerol kinase (n-C18:0), no gene assigned.
- Glycerol 3-phosphate + Dodecanoyl-ACP (n-C12:0ACP) => 1-dodecanoyl-sn-glycerol 3-phosphate + Acyl carrier protein in the cytosol. Glycerol-3-phosphate acyltransferase (C12:0) (EC 2.3.1.15), no gene assigned.
- Dodecanoyl-ACP (n-C12:0ACP) + 1-dodecanoyl-sn-glycerol 3-phosphate => 1,2-didodecanoyl-sn-glycerol 3-phosphate + Acyl carrier protein in the cytosol. 1-tetradecanoyl-sn-glycerol 3-phosphate O-acyltransferase (n-C12:0) (EC 2.3.1.51), encoded by ZMO1_ZMO0419.
- H2O + 1,2-didodecanoyl-sn-glycerol 3-phosphate => Phosphate + 1,2-Diacyl-sn-glycerol (didodecanoyl, n-C12:0) in the cytosol. Phosphatidate phosphatase (n-C12:0), no gene assigned.
- ATP + 1,2-Diacyl-sn-glycerol (didodecanoyl, n-C12:0) => H+ + ADP + 1,2-didodecanoyl-sn-glycerol 3-phosphate in the cytosol. Diacylglycerol kinase (n-C12:0), no gene assigned.
- H+ + CTP + 1,2-didodecanoyl-sn-glycerol 3-phosphate => CDP-1,2-didodecanoylglycerol + Diphosphate in the cytosol. CDP-diacylglycerol synthetase (n-C12:0) (EC 2.7.7.41), encoded by ZMO1_ZMO1151.
- CDP-1,2-didodecanoylglycerol + Glycerol 3-phosphate => H+ + CMP + Phosphatidylglycerophosphate (didodecanoyl, n-C12:0) in the cytosol. Phosphatidylglycerol synthase (n-C12:0) (EC 2.7.8.5), encoded by ZMO1_ZMO0096.
- H2O + Phosphatidylglycerophosphate (didodecanoyl, n-C12:0) => Phosphate + Phosphatidylglycerol (didodecanoyl, n-C12:0) in the cytosol. Phosphatidylglycerol phosphate phosphatase (n-C14:0) (EC 3.1.3.27), no gene assigned.
- 2-Acyl-sn-glycero-3-phosphoglycerol (n-C12:0) + Phosphatidylglycerol (didodecanoyl, n-C12:0) => Glycerophosphoglycerol + Acyl phosphatidylglycerol (n-C12:0) in the cytosol. Lysophospholipase L2 (acyltransferase, 2-acyl-glycerophosphoglycerol, n-C12:0), no gene assigned.
- 2-Acyl-sn-glycero-3-phosphoethanolamine (n-C12:0) + Phosphatidylglycerol (didodecanoyl, n-C12:0) => Acyl phosphatidylglycerol (n-C12:0) + Sn-Glycero-3-phosphoethanolamine in the cytosol. Lysophospholipase L2 (acyltransferase, 2-acyl-glycerophosphoethanolamine, n-C12:0), no gene assigned.
- CDP-1,2-didodecanoylglycerol + H2O => 2 H+ + 1,2-didodecanoyl-sn-glycerol 3-phosphate + CMP in the cytosol. CDP-Diacylglycerol pyrophostatase (n-C12:0) (EC 3.6.1.26), no gene assigned.
- CDP-1,2-didodecanoylglycerol + L-Serine => H+ + Phosphatidylserine (didodecanoyl, n-C12:0) + CMP in the cytosol. Phosphatidylserine syntase (n-C12:0) (EC 2.7.8.8), encoded by ZMO1_ZMO1159.
- H+ + Phosphatidylserine (didodecanoyl, n-C12:0) => Phosphatidylethanolamine (didodecanoyl, n-C12:0) + CO2 in the cytosol. Phosphatidylserine decarboxylase (n-C12:0) (EC 4.1.1.65), encoded by ZMO1_ZMO1160.
- Glycerol 3-phosphate + Tetradecanoyl-phosphate (n-C14:0) => H+ + Phosphate + 1-tetradecanoyl-sn-glycerol 3-phosphate in the cytosol. Acyl-phosphate:glycerol-3-phosphate acyltransferase (C14:0), encoded by ZMO1_ZMO1195.
- Glycerol 3-phosphate + Tetradecanoyl-phosphate (n-C14:1) => H+ + Phosphate + 1-tetradec-7-enoyl-sn-glycerol 3-phosphate in the cytosol. Acyl-phosphate:glycerol-3-phosphate acyltransferase (C14:1), encoded by ZMO1_ZMO1195.
- Glycerol 3-phosphate + Octadecanoyl-phosphate (n-C18:1) => 1-octadec-11-enoyl-sn-glycerol 3-phosphate + H+ + Phosphate in the cytosol. Acyl-phosphate:glycerol-3-phosphate acyltransferase (C18:1), encoded by ZMO1_ZMO1195.
- Glycerol 3-phosphate + Hexadecanoyl-phosphate (n-C16:0) => H+ + 1-hexadecanoyl-sn-glycerol 3-phosphate + Phosphate in the cytosol. Acyl-phosphate:glycerol-3-phosphate acyltransferase (C16:0), encoded by ZMO1_ZMO1195.
- Glycerol 3-phosphate + Hexadecanoyl-phosphate (n-C16:1) => H+ + Phosphate + 1-hexadec-9-enoyl-sn-glycerol 3-phosphate in the cytosol. Acyl-phosphate:glycerol-3-phosphate acyltransferase (C16:1), encoded by ZMO1_ZMO1195.
- Glycerol 3-phosphate + Octadecanoyl-phosphate (n-C18:0) => H+ + Phosphate + 1-octadecanoyl-sn-glycerol 3-phosphate in the cytosol. Acyl-phosphate:glycerol-3-phosphate acyltransferase (C18:0), encoded by ZMO1_ZMO1195.
- Glycerol 3-phosphate + Dodecanoly-phosphate (n-C12:0) => H+ + Phosphate + 1-dodecanoyl-sn-glycerol 3-phosphate in the cytosol. Acyl-phosphate:glycerol-3-phosphate acyltransferase (C12:0), encoded by ZMO1_ZMO1195.
- Phosphatidylglycerol (dioctadecanoyl, n-C18:0) + 2-Acyl-sn-glycero-3-phosphoethanolamine (n-C18:0) => Sn-Glycero-3-phosphoethanolamine + Acyl phosphatidylglycerol (n-C18:0) in the cytosol. Lysophospholipase L2 (acyltransferase, 2-acyl-glycerophosphoethanolamine, n-C18:0), no gene assigned.
- 2-Acyl-sn-glycero-3-phosphoethanolamine (n-C14:0) + ATP + Tetradecanoate (n-C14:0) => Diphosphate + Phosphatidylethanolamine (ditetradecanoyl, n-C14:0) + AMP in the cytosol. 2-acyl-glycerophospho-ethanolamine acyltransferase (n-C14:0), encoded by ZMO1_ZMO0704.
- ATP + Tetradecanoate (n-C14:0) + 2-Acyl-sn-glycero-3-phosphoglycerol (n-C14:0) => Diphosphate + AMP + Phosphatidylglycerol (ditetradecanoyl, n-C14:0) in the cytosol. 2-acyl-glycerophospho-glycerol acyltransferase (n-C14:0), encoded by ZMO1_ZMO0704.
- H2O + Phosphatidylethanolamine (dihexadecanoyl, n-C16:0) => Hexadecanoate (n-C16:0) + H+ + 2-Acyl-sn-glycero-3-phosphoethanolamine (n-C16:0) in the periplasm. Phospholipase A1 (phosphatidylethanolamine, n-C16:0) (periplasm) (EC 3.1.1.32), no gene assigned.
- H2O + Phosphatidylethanolamine (dihexadec-9enoyl, n-C16:1) => H+ + 2-Acyl-sn-glycero-3-phosphoethanolamine (n-C16:1) + Hexadecenoate (n-C16:1) in the periplasm. Phospholipase A1 (phosphatidylethanolamine, n-C16:1) (periplasm), no gene assigned.
- H2O + 2-Acyl-sn-glycero-3-phosphoethanolamine (n-C18:0) => H+ + Octadecanoate (n-C18:0) + Sn-Glycero-3-phosphoethanolamine in the cytosol. Lysophospholipase L2 (2-acylglycerophosphoethanolamine, n-C18:0) (EC 3.1.1.5), no gene assigned.
- Octadecanoate (n-C18:0) + 2-Acyl-sn-glycero-3-phosphoglycerol (n-C18:0) + ATP => Diphosphate + Phosphatidylglycerol (dioctadecanoyl, n-C18:0) + AMP in the cytosol. 2-acyl-glycerophospho-glycerol acyltransferase (n-C18:0), encoded by ZMO1_ZMO0704.
- Octadecanoate (n-C18:0) + ATP + 2-Acyl-sn-glycero-3-phosphoethanolamine (n-C18:0) => Diphosphate + Phosphatidylethanolamine (dioctadecanoyl, n-C18:0) + AMP in the cytosol. 2-acyl-glycerophospho-ethanolamine acyltransferase (n-C18:0) (EC 2.3.1.40), encoded by ZMO1_ZMO0704.
- H2O + 2-Acyl-sn-glycero-3-phosphoglycerol (n-C16:1) => Glycerophosphoglycerol + H+ + Hexadecenoate (n-C16:1) in the cytosol. Lysophospholipase L2 (2-acylglycerophosphoglycerol, n-C16:1), no gene assigned.
- Hexadecenoate (n-C16:1) + ATP + 2-Acyl-sn-glycero-3-phosphoethanolamine (n-C16:1) => Diphosphate + Phosphatidylethanolamine (dihexadec-9enoyl, n-C16:1) + AMP in the cytosol. 2-acyl-glycerophospho-ethanolamine acyltransferase (n-C16:1), encoded by ZMO1_ZMO0704.
- Hexadecenoate (n-C16:1) + ATP + 2-Acyl-sn-glycero-3-phosphoglycerol (n-C16:1) => Phosphatidylglycerol (dihexadec-9-enoyl, n-C16:1) + Diphosphate + AMP in the cytosol. 2-acyl-glycerophospho-glycerol acyltransferase (n-C16:1), encoded by ZMO1_ZMO0704.
- 2-Acyl-sn-glycero-3-phosphoglycerol (n-C18:1) + H2O => Glycerophosphoglycerol + H+ + Octadecenoate (n-C18:1) in the cytosol. Lysophospholipase L2 (2-acylglycerophosphoglycerol, n-C18:1), no gene assigned.
- Octadecenoate (n-C18:1) + ATP + 2-Acyl-sn-glycero-3-phosphoglycerol (n-C18:1) => Diphosphate + Phosphatidylglycerol (dioctadec-11-enoyl, n-C18:1) + AMP in the cytosol. 2-acyl-glycerophospho-glycerol acyltransferase (n-C18:1), encoded by ZMO1_ZMO0704.
- Octadecenoate (n-C18:1) + ATP + 2-Acyl-sn-glycero-3-phosphoethanolamine (n-C18:1) => Phosphatidylethanolamine (dioctadec-11-enoyl, n-C18:1) + Diphosphate + AMP in the cytosol. 2-acyl-glycerophospho-ethanolamine acyltransferase (n-C18:1), encoded by ZMO1_ZMO0704.
- H2O + 2-Acyl-sn-glycero-3-phosphoethanolamine (n-C14:1) => H+ + Sn-Glycero-3-phosphoethanolamine + Tetradecenoate (n-C14:1) in the cytosol. Lysophospholipase L2 (2-acylglycerophosphoethanolamine, n-C14:1), no gene assigned.
- ATP + Tetradecenoate (n-C14:1) + 2-Acyl-sn-glycero-3-phosphoethanolamine (n-C14:1) => Phosphatidylethanolamine (ditetradec-7-enoyl, n-C14:1) + Diphosphate + AMP in the cytosol. 2-acyl-glycerophospho-ethanolamine acyltransferase (n-C14:1), encoded by ZMO1_ZMO0704.
- ATP + 2-Acyl-sn-glycero-3-phosphoglycerol (n-C14:1) + Tetradecenoate (n-C14:1) => Diphosphate + Phosphatidylglycerol (ditetradec-7-enoyl, n-C14:1) + AMP in the cytosol. 2-acyl-glycerophospho-glycerol acyltransferase (n-C14:1), encoded by ZMO1_ZMO0704.
- H2O + 2-Acyl-sn-glycero-3-phosphoethanolamine (n-C16:1) => H+ + Hexadecenoate (n-C16:1) + Sn-Glycero-3-phosphoethanolamine in the cytosol. Lysophospholipase L2 (2-acylglycerophosphoethanolamine, n-C16:1), no gene assigned.
- H2O + 2-Acyl-sn-glycero-3-phosphoethanolamine (n-C18:1) => H+ + Octadecenoate (n-C18:1) + Sn-Glycero-3-phosphoethanolamine in the cytosol. Lysophospholipase L2 (2-acylglycerophosphoethanolamine, n-C18:1), no gene assigned.
- 2-Acyl-sn-glycero-3-phosphoglycerol (n-C18:0) + H2O => Glycerophosphoglycerol + H+ + Octadecanoate (n-C18:0) in the cytosol. Lysophospholipase L2 (2-acylglycerophosphoglycerol, n-C18:0), no gene assigned.
- H2O + 2-Acyl-sn-glycero-3-phosphoglycerol (n-C14:1) => Glycerophosphoglycerol + H+ + Tetradecenoate (n-C14:1) in the cytosol. Lysophospholipase L2 (2-acylglycerophosphoglycerol, n-C14:1), no gene assigned.
- H2O + Phosphatidylethanolamine (didodecanoyl, n-C12:0) => H+ + Dodecanoate (n-C12:0) + 2-Acyl-sn-glycero-3-phosphoethanolamine (n-C12:0) in the periplasm. Phospholipase A1 (phosphatidylethanolamine, n-C12:0) (periplasm), no gene assigned.
- H2O + Phosphatidylethanolamine (dioctadec-11-enoyl, n-C18:1) => Octadecenoate (n-C18:1) + H+ + 2-Acyl-sn-glycero-3-phosphoethanolamine (n-C18:1) in the periplasm. Phospholipase A1 (phosphatidylethanolamine, n-C18:1) (periplasm), no gene assigned.